De Novo Triacylglycerol Biosynthesis TG(18:0/18:1(9Z)/20:0) (SMP0015947, PW016822)

Organism: Homo sapiens
Category: Metabolite Pathway / Metabolic

Summary:
A triglyceride (TG, triacylglycerol, TAG, or triacylglyceride) is an ester derived from glycerol and three fatty acids. Triglycerides are the main constituents of body fat in humans and other animals, as well as vegetable fat. They are also present in the blood to enable the bidirectional transference of adipose fat and blood glucose from the liver, and are a major component of human skin oils. (Wikipedia) De novo biosynthesis of triglycerides is also known as the phosphatidic acid pathway, and it is mainly associated with the liver and adipose tissue. All membrane-localized enzymes are coloured dark green in the image. First, dihydroxyacetone phosphate (or glycerone phosphate) from glycolysis is used by the cytosolic enzyme glycerol-3-phosphate dehydrogenase [NAD(+)] to synthesize sn-glycerol 3-phosphate. Second, the mitochondrial outer membrane enzyme glycerol-3-phosphate acyltransferase esterifies an acyl-group to the sn-1 position of sn-glycerol 3-phosphate to form 1-acyl-sn-glycerol 3-phosphate (lysophosphatidic acid or LPA). The next three steps are localized to the endoplasmic reticulum membrane. The enzyme 1-acyl-sn-glycerol-3-phosphate acyltransferase converts LPA into phosphatidic acid (1,2-diacyl-sn-glycerol 3-phosphate) by esterifying an acyl-group to the sn-2 position of the glycerol backbone. Next, magnesium-dependent phosphatidate phosphatase catalyzes the conversion of phosphatidic acid into diacylglycerol. Last, the enzyme diacylglycerol O-acyltransferase synthesizes triacylglycerol from diacylglycerol and a fatty acyl-CoA.

Proteins:
1-acyl-sn-glycerol-3-phosphate acyltransferase alpha (AGPAT1, Q99943); Diacylglycerol O-acyltransferase 1 (DGAT1, O75907); Glycerol-3-phosphate acyltransferase 1, mitochondrial (GPAM, Q9HCL2); Glycerol-3-phosphate dehydrogenase [NAD(+)], cytoplasmic (GPD1, P21695); Phosphatidate phosphatase LPIN1 (LPIN1, Q14693)

Metabolites:
Coenzyme A; DG(18:0/18:1(9Z)/0:0); Dihydroxyacetone phosphate; Eicosanoyl-CoA; Glycerol 3-phosphate; Hydrogen Ion; LPA(18:0/0:0); NAD; NADH; Oleoyl-CoA; PA(18:0/18:1(9Z)); Phosphate; Stearoyl-CoA; TG(18:0/18:1(9Z)/20:0)[iso6]; Water

Steps:
1. NADH + Dihydroxyacetone phosphate + Hydrogen Ion => NAD + Glycerol 3-phosphate; enzyme: Glycerol-3-phosphate dehydrogenase [NAD(+)], cytoplasmic (GPD1)
2. Stearoyl-CoA + Glycerol 3-phosphate => Coenzyme A + LPA(18:0/0:0); enzyme: Glycerol-3-phosphate acyltransferase 1, mitochondrial (GPAM)
3. LPA(18:0/0:0) + Oleoyl-CoA => Coenzyme A + PA(18:0/18:1(9Z)); enzyme: 1-acyl-sn-glycerol-3-phosphate acyltransferase alpha (AGPAT1)
4. Water + PA(18:0/18:1(9Z)) => DG(18:0/18:1(9Z)/0:0) + Phosphate; enzyme: Phosphatidate phosphatase LPIN1 (LPIN1)
5. Eicosanoyl-CoA + DG(18:0/18:1(9Z)/0:0) => Coenzyme A + TG(18:0/18:1(9Z)/20:0)[iso6]; enzyme: Diacylglycerol O-acyltransferase 1 (DGAT1)

Linked pathways:
Glycolysis via Dihydroxyacetone phosphate

References:
PMID 18238778, PMID 21873652, PMID 16214399, PMID 8944226, PMID 24549054, PMID 7772607, PMID 14702039, PMID 17974005